One subsystem of Lactobacillus bifermentans DSM 20003 (Tjmoutinho/Lactobacillus), a genome-scale metabolic model of Loigolactobacillus bifermentans DSM 20003: 5 reactions and 12 genes.
The model file names no subsystems; reactions are grouped by the subsystem or pathway that their identifiers have in BiGG, VMH, KEGG or MetaCyc, so a group may be only a fragment of its pathway.

1. L-cysteinylglycine dipeptidase, EC 3.4.11.1, 3.4.11.2, 3.4.11.23
   H2O + Cys-Gly ⇌ Glycine + L-Cysteine  (cytosol)
   Genes: (1423726_._3_._peg_._1394 or 1423726_._3_._peg_._1582) or (1423726_._3_._peg_._1163 or 1423726_._3_._peg_._2343 or 1423726_._3_._peg_._2614)

2. L-Glutamate:L-cysteine gamma-ligase (ADP-forming), EC 6.3.2.2
   ATP + L-Glutamate + L-Cysteine → ADP + Phosphate + H+ + gamma-Glutamylcysteine  (cytosol)
   Genes: 1423726_._3_._peg_._1338 or 1423726_._3_._peg_._2137

3. glutathione gamma-glutamylaminopeptidase, EC 2.3.2.2, 3.4.19.13
   L-Glutamate + Cys-Gly → H2O + GSH  (cytosol)

4. Glutathione:hydrogen-peroxide oxidoreductase, EC 1.11.1.9
   H2O2 + 2 GSH → 2 H2O + Oxidized glutathione  (cytosol)
   Genes: 1423726_._3_._peg_._168 or 1423726_._3_._peg_._168

5. Thiosulfate:thiol sulfurtransferase, EC 2.8.1.3
   2 GSH + H2S2O3 ⇌ H+ + Sulfite + Oxidized glutathione + H2S  (cytosol)
   Genes: 1423726_._3_._peg_._1642 or 1423726_._3_._peg_._247 or 1423726_._3_._peg_._783 or 1423726_._3_._peg_._934

Subsystem: Glutathione metabolism